A KEGG organism pathway
Organism: Arthrobacter sp. PGP41 (Prokaryotes > Bacteria > Actinomycetota > Arthrobacter)
Projected from a reference pathway through KEGG orthologs, so not all of it need apply to this organism.

Reaction sequence 1 (genes listed for only part of it):
1) L-Glutamate => 4-Aminobutanoate. Reaction R00261. No gene is listed for this step.
2) 4-Aminobutanoate <=> Succinate semialdehyde. 4-Aminobutanoate + 2-Oxoglutarate <=> Succinate semialdehyde + L-Glutamate (R01648, EC 2.6.1.19). Catalysed by 4-aminobutyrate aminotransferase: C3B78_09310; 4-aminobutyrate aminotransferase / (S)-3-amino-2-methylpropionate transaminase / 5-aminovalerate transaminase: gabT (C3B78_14765).
3) Succinate semialdehyde => Succinate. Succinate semialdehyde + NAD+ + H2O <=> Succinate + NADH + H+ (R00713, EC 1.2.1.16). Catalysed by succinate-semialdehyde dehydrogenase / glutarate-semialdehyde dehydrogenase: C3B78_04350, C3B78_05910, C3B78_08665, C3B78_08785, C3B78_08910, C3B78_09305. Alternatively: Succinate semialdehyde + NADP+ + H2O <=> Succinate + NADPH + H+ (R00714, EC 1.2.1.16, 1.2.1.79). Catalysed by succinate-semialdehyde dehydrogenase / glutarate-semialdehyde dehydrogenase: C3B78_04350, C3B78_05910, C3B78_08665, C3B78_08785, C3B78_08910, C3B78_09305.

Further reactions:
  L-Glutamate <=> Ammonia + 2-Oxoglutarate. L-Glutamate + NAD+ + H2O <=> 2-Oxoglutarate + Ammonia + NADH + H+ (R00243, EC 1.4.1.2). Catalysed by glutamate dehydrogenase: C3B78_13010.
  L-Glutamate <=> Ammonia + 2-Oxoglutarate. L-Glutamate + NADP+ + H2O <=> 2-Oxoglutarate + Ammonia + NADPH + H+ (R00248, EC 1.4.1.13). Catalysed by glutamate synthase (NADPH) large chain: C3B78_08060; glutamate synthase (NADPH) small chain: gltD (C3B78_08065).
  L-Glutamine + 2-Oxoglutarate => L-Glutamate. 2 L-Glutamate + NADP+ <=> L-Glutamine + 2-Oxoglutarate + NADPH + H+ (R00114, EC 1.4.1.13). Catalysed by glutamate synthase (NADPH) large chain: C3B78_08060; glutamate synthase (NADPH) small chain: gltD.
  L-Glutamate => L-Glutamine. ATP + L-Glutamate + Ammonia <=> ADP + Orthophosphate + L-Glutamine (R00253, EC 6.3.1.2). Catalysed by glutamine synthetase: glnA (C3B78_07570), glnA (C3B78_07590).
  L-Glutamine => Ammonia + L-Glutamate. L-Glutamine + H2O <=> L-Glutamate + Ammonia (R00256, EC 3.5.1.2, 6.3.5.5). Catalysed by glutaminase: C3B78_03140; carbamoyl-phosphate synthase large subunit: carB (C3B78_10655); carbamoyl-phosphate synthase small subunit: C3B78_10660; phosphoribosylformylglycinamidine synthase subunit PurQ / glutaminase: C3B78_02645.
  L-Glutamine => Carbamoyl phosphate. 2 ATP + L-Glutamine + HCO3- + H2O <=> 2 ADP + Orthophosphate + L-Glutamate + Carbamoyl phosphate (R00575, EC 6.3.5.5). Catalysed by carbamoyl-phosphate synthase large subunit: carB; carbamoyl-phosphate synthase small subunit: C3B78_10660.
  L-Glutamine => D-Glucosamine 6-phosphate. L-Glutamine + D-Fructose 6-phosphate <=> L-Glutamate + D-Glucosamine 6-phosphate (R00768, EC 2.6.1.16). Catalysed by glutamine---fructose-6-phosphate transaminase (isomerizing): glmS (C3B78_13955).
  L-Glutamine => 5-Phosphoribosylamine. 5-Phosphoribosylamine + Diphosphate + L-Glutamate <=> L-Glutamine + 5-Phospho-alpha-D-ribose 1-diphosphate + H2O (R01072, EC 2.4.2.14). Catalysed by amidophosphoribosyltransferase: C3B78_17835.
  (S)-1-Pyrroline-5-carboxylate <=> L-Glutamate. (S)-1-Pyrroline-5-carboxylate + NAD+ + 2 H2O <=> L-Glutamate + NADH + H+ (R00707, EC 1.2.1.88). Catalysed by RHH-type transcriptional regulator, proline utilization regulon repressor / proline dehydrogenase / delta 1-pyrroline-5-carboxylate dehydrogenase: C3B78_18440.
  (S)-1-Pyrroline-5-carboxylate <=> L-Glutamate. (S)-1-Pyrroline-5-carboxylate + NADP+ + 2 H2O <=> L-Glutamate + NADPH + H+ (R00708, EC 1.2.1.88). Catalysed by RHH-type transcriptional regulator, proline utilization regulon repressor / proline dehydrogenase / delta 1-pyrroline-5-carboxylate dehydrogenase: C3B78_18440.
  L-Alanine <=> Pyruvate. L-Alanine + 2-Oxoglutarate <=> Pyruvate + L-Glutamate (R00258, EC 2.6.1.2). Catalysed by alanine-synthesizing transaminase: C3B78_13620, C3B78_19220.
  Pyruvate => L-Alanine. L-Alanine + NAD+ + H2O <=> Pyruvate + Ammonia + NADH + H+ (R00396, EC 1.4.1.1). Catalysed by alanine dehydrogenase: ald (C3B78_18930).
  L-Aspartate <=> Oxaloacetate. L-Aspartate + 2-Oxoglutarate <=> Oxaloacetate + L-Glutamate (R00355, EC 2.6.1.1). Catalysed by aspartate aminotransferase: C3B78_06770, C3B78_14355.
  L-Aspartate => Oxaloacetate. L-Aspartate + H2O + Oxygen <=> Oxaloacetate + Ammonia + Hydrogen peroxide (R00357, EC 1.4.3.16). Catalysed by L-aspartate oxidase: nadB (C3B78_12350).
  L-Aspartate => Fumarate. L-Aspartate <=> Fumarate + Ammonia (R00490, EC 4.3.1.1). Catalysed by aspartate ammonia-lyase: aspA (C3B78_09360), aspA (C3B78_18790).
  L-Aspartate => N6-(1,2-Dicarboxyethyl)-AMP. GTP + IMP + L-Aspartate <=> GDP + Orthophosphate + N6-(1,2-Dicarboxyethyl)-AMP (R01135, EC 6.3.4.4). Catalysed by adenylosuccinate synthase: C3B78_02585.
  N6-(1,2-Dicarboxyethyl)-AMP => Fumarate. N6-(1,2-Dicarboxyethyl)-AMP <=> Fumarate + AMP (R01083, EC 4.3.2.2). Catalysed by adenylosuccinate lyase: C3B78_19040.
  L-Aspartate => N-Carbamoyl-L-aspartate. Carbamoyl phosphate + L-Aspartate <=> Orthophosphate + N-Carbamoyl-L-aspartate (R01397, EC 2.1.3.2). Catalysed by aspartate carbamoyltransferase catalytic subunit: C3B78_10675.
  L-Aspartate => N-(L-Arginino)succinate. ATP + L-Citrulline + L-Aspartate <=> AMP + Diphosphate + N-(L-Arginino)succinate (R01954, EC 6.3.4.5). Catalysed by argininosuccinate synthase: C3B78_07125.
  N-(L-Arginino)succinate => Fumarate. N-(L-Arginino)succinate <=> Fumarate + L-Arginine (R01086, EC 4.3.2.1). Catalysed by argininosuccinate lyase: argH (C3B78_07130).

This pathway is Alanine, aspartate and glutamate metabolism - Arthrobacter sp. PGP41.
KEGG pathway arth00250
Class: Metabolism > Amino acid metabolism
